Organism: Bos taurus
Category: Metabolic

Description
A triglyceride (TG, triacylglycerol, TAG, or triacylglyceride) is an ester derived from glycerol and three fatty acids. Triglycerides are the main constituents of body fat in humans and other animals, as well as vegetable fat. They are also present in the blood to enable the bidirectional transference of adipose fat and blood glucose from the liver, and are a major component of human skin oils (Wikipedia). De novo biosynthesis of triglycerides is also known as the phosphatidic acid pathway, and it is mainly associated with the liver and adipose tissue. All membrane-localized enzymes are coloured dark green in the image. First, dihydroxyacetone phosphate (or glycerone phosphate) from glycolysis is used by the cytosolic enzyme glycerol-3-phosphate dehydrogenase [NAD(+)] to synthesize sn-glycerol 3-phosphate. Second, the mitochondrial outer membrane enzyme glycerol-3-phosphate acyltransferase esterifies an acyl-group to the sn-1 position of sn-glycerol 3-phosphate to form 1-acyl-sn-glycerol 3-phosphate (lysophosphatidic acid or LPA). The next three steps are localized to the endoplasmic reticulum membrane. The enzyme 1-acyl-sn-glycerol-3-phosphate acyltransferase converts LPA into phosphatidic acid (1,2-diacyl-sn-glycerol 3-phosphate) by esterifying an acyl-group to the sn-2 position of the glycerol backbone. Next, magnesium-dependent phosphatidate phosphatase catalyzes the conversion of phosphatidic acid into diacylglycerol. Last, the enzyme diacylglycerol O-acyltransferase synthesizes triacylglycerol from diacylglycerol and a fatty acyl-CoA.

Reactions
1. NADH + Dihydroxyacetone phosphate + Hydrogen Ion => NAD + Glycerol 3-phosphate; catalysed by Glycerol-3-phosphate dehydrogenase [NAD(+)], cytoplasmic (GPD1)
2. Anteisoheneicosanoyl-CoA + Glycerol 3-phosphate => Coenzyme A + LPA(a-21:0/0:0); catalysed by Dihydroxyacetone phosphate acyltransferase (GNPAT)
3. Transport: LPA(a-21:0/0:0) [Mitochondrial Outer Membrane] => LPA(a-21:0/0:0) [Endoplasmic Reticulum Membrane]
4. Stearoyl-CoA + LPA(a-21:0/0:0) => Coenzyme A + PA(a-21:0/18:0); catalysed by 1-acyl-sn-glycerol-3-phosphate acyltransferase alpha (AGPAT1)
5. Water + PA(a-21:0/18:0) => DG(a-21:0/18:0/0:0) + Phosphate; catalysed by Lipin 1 (LPIN1)
6. DG(a-21:0/18:0/0:0) + Isoeicosanoyl-CoA => Coenzyme A + TG(a-21:0/18:0/i-20:0); catalysed by Diacylglycerol O-acyltransferase 1 (DGAT1)

Linked pathways
Glycolysis via Dihydroxyacetone phosphate

Proteins
Glycerol-3-phosphate dehydrogenase [NAD(+)], cytoplasmic (GPD1, Q5EA88); Dihydroxyacetone phosphate acyltransferase (GNPAT, A4IF87); Lipin 1 (LPIN1, E1BPE8); Diacylglycerol O-acyltransferase 1 (DGAT1, Q8MK44); 1-acyl-sn-glycerol-3-phosphate acyltransferase alpha (AGPAT1, Q95JH2)

Metabolites
Anteisoheneicosanoyl-CoA; Coenzyme A; DG(a-21:0/18:0/0:0); Dihydroxyacetone phosphate; Glycerol 3-phosphate; Hydrogen Ion; Isoeicosanoyl-CoA; LPA(a-21:0/0:0); NAD; NADH; PA(a-21:0/18:0); Phosphate; Stearoyl-CoA; TG(a-21:0/18:0/i-20:0); Water

Pathway: De Novo Triacylglycerol Biosynthesis TG(a-21:0/18:0/i-20:0) (SMP0110503, PW111546)